One subsystem of YL31 (AGStecher/OMM12-Resource), a genome-scale metabolic model of Flavonifractor plautii: 5 reactions and 1 gene.

1. Cytidine aminohydrolase, EC 3.5.4.5, 3.5.4.14
   H2O + H+ + Cytidine => NH3 + Uridine  (cytosol)
   KEGG R01878; MetaNetX MNXR97039

2. Uridine:phosphate alpha-D-ribosyltransferase, EC 2.4.2.2, 2.4.2.3
   Phosphate + Uridine <=> Uracil + Ribose 1-phosphate  (cytosol)
   Genes: QQR05673_1
   KEGG R01876; MetaNetX MNXR103377

3. 5-fluorouridine:phosphate alpha-D-ribosyltransferase, EC 2.4.2.2, 2.4.2.3
   Ribose 1-phosphate + 5-FU <=> Phosphate + 5-Fluorouridine  (cytosol)
   Genes: QQR05673_1
   KEGG R08229; MetaNetX MNXR111790

4. Deoxycytidine aminohydrolase, EC 3.5.4.5, 3.5.4.14
   H2O + H+ + Deoxycytidine => NH3 + Deoxyuridine  (cytosol)
   KEGG R02485; MetaNetX MNXR97207

5. 5'-deoxy-5-fluorocytidine aminohydrolase, EC 3.5.4.5, 3.5.4.14
   H2O + H+ + 5'-Deoxy-5-fluorocytidine => NH3 + Doxifluridine  (cytosol)
   KEGG R08221; MetaNetX MNXR111785

Subsystem: pyrimidine ribonucleosides degradation